AGORA2 Cutibacterium acnes HL078PA1: Lipopolysaccharide biosynthesis
Organism: Cutibacterium acnes HL078PA1
3 reactions and 4 genes.

1. Glucosyltransferase IV, reversible (GLCTR4r), EC 2.4.1.-
   hydrogenphosphate + Sucrose ⇌ D-Fructose + D-Glucose 1-phosphate  (cytosol)
   Genes: HMPREF9569_RS02765
   MetaNetX MNXR79288

2. D-glycero-D-manno-heptose 1,7-bisphosphate phosphatase (GMHEPPA), EC 3.1.3.82, 3.1.3.83
   D-Glycero-D-manno-heptose 1,7-bisphosphate + Water → D-Glycero-D-manno-heptose 1-phosphate + hydrogenphosphate  (cytosol)
   Genes: WP_032496928.1
   MetaNetX MNXR2786

3. 3-deoxy-manno-octulosonate cytidylyltransferase (KDOCT2), EC 2.7.7.38
   CTP + 3-Deoxy-D-manno-2-octulosonate → CMP-3-deoxy-D-manno-octulosonate + Diphosphate  (cytosol)
   Genes: HMPREF9569_RS06290 or WP_002516978.1
   MetaNetX MNXR69298